AGORA2 Corynebacterium ulcerans 809: Glutamate metabolism
Organism: Corynebacterium ulcerans 809
4 reactions and 5 genes.

1. glutamate racemase, EC 5.1.1.3
   D-Glutamate ⇌ L-glutamate  (cytosol)
   Genes: 945711.3.1804.peg

2. Glutamine Synthetase, EC 6.3.1.2
   ATP + L-glutamate + Ammonium → ADP + L-glutamine + H+ + phosphate  (cytosol)
   Genes: 945711.3.1614_18.peg or 945711.3.1629_18.peg

3. glutamate dehydrogenase (NADP), EC 1.4.1.4
   L-glutamate + H2O + NADP+ ⇌ 2-Oxoglutarate + H+ + NADPH + Ammonium  (cytosol)
   Genes: 945711.3.1504_8.peg

4. 4-aminobutyrate transaminase, EC 2.6.1.19
   4-Aminobutanoate + 2-Oxoglutarate → L-glutamate + Succinic semialdehyde  (cytosol)
   Genes: g.3796.peg.1210